# Cardiolipin Biosynthesis CL(i-12:0/18:2(9Z,11Z)/20:0/i-24:0) (SMP0323963)

Organism: Mus musculus
Category: Metabolite Pathway / Metabolic

## Reactions among these elements
1. Dihydroxyacetone phosphate + NADH => Glycerol 3-phosphate + NAD; catalyst: Glycerol-3-phosphate dehydrogenase [NAD(+)], cytoplasmic (Gpd1)
2. Isododecanoyl-CoA + Glycerol 3-phosphate => Coenzyme A + LysoPA(i-12:0/0:0); catalyst: Glycerol-3-phosphate acyltransferase
3. LysoPA(i-12:0/0:0) + (9Z,11Z)-Octadecadienoyl-CoA => PA(i-12:0/18:2(9Z,11Z)) + Coenzyme A; catalyst: 1-Acyl-sn-glycerol-3-phosphate acyltransferase epsilon
4. Cytidine triphosphate + PA(i-12:0/18:2(9Z,11Z)) => Pyrophosphate + CDP-DG(i-12:0/18:2(9Z,11Z)); catalyst: Phosphatidate cytidylyltransferase 2
5. CDP-DG(i-12:0/18:2(9Z,11Z)) + Glycerol 3-phosphate => PGP(i-12:0/18:2(9Z,11Z)) + Cytidine monophosphate; catalyst: CDP-diacylglycerol--glycerol-3-phosphate 3-phosphatidyltransferase, mitochondrial

## Proteins
Glycerol-3-phosphate dehydrogenase [NAD(+)], cytoplasmic (Gpd1, P13707); Glycerol-3-phosphate dehydrogenase [NAD(+)], cytoplasmic (Gpd1, Q5DTS5); 1-Acyl-sn-glycerol-3-phosphate acyltransferase epsilon (Agpat5, Q9D1E8); 1-acyl-sn-glycerol-3-phosphate acyltransferase epsilon (Agpat5, Q8CGN6); Phosphatidate cytidylyltransferase 2 (Cds2, Q99L43); Phosphatidate cytidylyltransferase 2 (Cds2, Q6NSU1); CDP-diacylglycerol--glycerol-3-phosphate 3-phosphatidyltransferase, mitochondrial (Pgs1, Q8BHF7); CDP-diacylglycerol--glycerol-3-phosphate 3-phosphatidyltransferase, mitochondrial (Pgs1, Q8R4R7); Phosphatidylglycerophosphatase and protein-tyrosine phosphatase 1 (Ptpmt1, Q66GT5); Phosphatidylglycerophosphatase and protein-tyrosine phosphatase 1 (Ptpmt1, Q9D622); Glycerol-3-phosphate acyltransferase; Cardiolipin synthase

## Genes in the diagram
Gpam, Crls1

## Metabolites
(9Z,11Z)-Octadecadienoyl-CoA; CDP-DG(i-12:0/18:2(9Z,11Z)); Coenzyme A; Cytidine monophosphate; Cytidine triphosphate; Dihydroxyacetone phosphate; Glycerol 3-phosphate; Hydrogen Ion; Isododecanoyl-CoA; LysoPA(i-12:0/0:0); NAD; NADH; PA(i-12:0/18:2(9Z,11Z)); PG(16:0/16:0); PGP(i-12:0/18:2(9Z,11Z)); Phosphate; Pyrophosphate; Water

## Summary
Cardiolipin (CL) is an important component of the inner mitochondrial membrane where it constitutes about 20% of the total lipid composition. It is essential for the optimal function of numerous enzymes that are involved in mitochondrial energy metabolism (Wikipedia). Cardiolipin biosynthesis occurs mainly in the mitochondria, but there also exists an alternative synthesis route for CDP-diacylglycerol that takes place in the endoplasmic reticulum. This second route may supplement this pathway. All membrane-localized enzymes are coloured dark green in the image. First, dihydroxyacetone phosphate (or glycerone phosphate) from glycolysis is used by the cytosolic enzyme glycerol-3-phosphate dehydrogenase [NAD(+)] to synthesize sn-glycerol 3-phosphate. Second, the mitochondrial outer membrane enzyme glycerol-3-phosphate acyltransferase esterifies an acyl-group to the sn-1 position of sn-glycerol 3-phosphate to form 1-acyl-sn-glycerol 3-phosphate (lysophosphatidic acid or LPA). Third, the enzyme 1-acyl-sn-glycerol-3-phosphate acyltransferase converts LPA into phosphatidic acid (PA or 1,2-diacyl-sn-glycerol 3-phosphate) by esterifying an acyl-group to the sn-2 position of the glycerol backbone. PA is then transferred to the inner mitochondrial membrane to continue cardiolipin synthesis. Fourth, magnesium-dependent phosphatidate cytidylyltransferase catalyzes the conversion of PA into CDP-diacylglycerol. Fifth, CDP-diacylglycerol--glycerol-3-phosphate 3-phosphatidyltransferase synthesizes phosphatidylglycerophosphate (PGP). Sixth, phosphatidylglycerophosphatase and protein-tyrosine phosphatase dephosphorylates PGP to form phosphatidylglycerol (PG). Last, cardiolipin synthase catalyzes the synthesis of cardiolipin by transferring a phosphatidyl group from a second CDP-diacylglycerol to PG. It requires a divalent metal cation cofactor.

## References
PMID 3027100, PMID 3755721, PMID 3015943, PMID 1721057, PMID 16682971, PMID 16141072